# Sulfur relay system - Afipia carboxidovorans OM5 (Goettingen)
KEGG pathway ocg04122
Organism: Afipia carboxidovorans OM5 (Goettingen) (Prokaryotes > Bacteria > Alphaproteobacteria > Afipia)
Genes are placed on KEGG's reference pathway by orthology. The organism may not use every step.
Class: Genetic Information Processing > Folding, sorting and degradation

Ubiquitin and ubiquitin-like proteins (Ubls) are signalling messengers that control many cellular functions, such as cell proliferation, apoptosis, and DNA repair. It is suggested that Ub-protein modification evolved from prokaryotic sulfurtransfer systems. Molybdenum cofactor (Moco) and thiamin are sulfur-containing cofactors whose biosynthesis includes a key sulfur transfer step that uses unique sulfur carrier proteins, MoaD and ThiS. Ubiquitin, MoaD, and ThiS are all structurally related proteins whose C-termini are activated through adenylation by homologous E1-like enzymes. s2T biosynthesis may share similar chemistry with Moco and thiamin synthesis. In Saccharomyces cerevisiae, Urm1 and Uba4 function as part of a ubl protein conjugation system, though they have sequence homology to bacterial sulfur-transfer enzymes and the ability to function in sulfur transfer.

Interactions and regulation (reference wiring, genes placed by orthology)
nifS activates sseA/cysA2.
nifS activates OCA5_c06650 [tusA]/OCA5_c13580 [tusA].
moaD binds moeB.
moaD activates moaE.
nifS activates moeB.

Genes
nifS (OCA5_c20270): cysteine desulfurase NifS [K04487; EC 2.8.1.7]
sseA (OCA5_c10430): 3-mercaptopyruvate sulfurtransferase SseA [K01011; EC 2.8.1.1, 2.8.1.2]
cysA2 (OCA5_c33940): thiosulfate sulfurtransferase CysA [K01011; EC 2.8.1.1, 2.8.1.2]
OCA5_c06650: hypothetical protein [K04085; EC 2.8.1.-]
OCA5_c13580: SirA-like protein [K04085; EC 2.8.1.-]
mnmA (OCA5_c27600): tRNA-specific 2-thiouridylase MnmA [K00566; EC 2.8.1.13]
moaE (OCA5_c09020): molybdenum cofactor biosynthesis protein MoaE [K03635; EC 2.8.1.12]
moaA (OCA5_c15280): molybdenum cofactor biosynthesis protein A [K03639; EC 4.1.99.22]
moaD (OCA5_c09010): molybdenum cofactor biosynthesis protein MoaD [K03636]
moeB (OCA5_c00410): molybdopterin biosynthesis protein MoeB [K21029; EC 2.7.7.80]
moaC (OCA5_c17280): molybdenum cofactor biosynthesis protein MoaC [K03637; EC 4.6.1.17]
mog (OCA5_c29100): molybdopterin adenylyltransferase Mog [K03831; EC 2.7.7.75]
moaB (OCA5_c11130): molybdenum cofactor biosynthesis protein B [K03638; EC 2.7.7.75]
thiS (OCA5_c10640): thiamine-biosynthesis protein ThiS [K03154]
